AGORA2 Bacillus atrophaeus DJHJ8: Aminosugar metabolism
Organism: Bacillus atrophaeus DJHJ8
12 reactions and 16 genes.

reaction | equation | compartment | EC | gene rule | PMID
AGDC: N-Acetylglucosamine-6-Phosphate Deacetylase | N-acetyl-D-glucosamine 6-phosphate(2-) + H2O => Acetate + D-Glucosamine 6-phosphate | cytosol | 3.5.1.25 | Bacillus_atrophaeus_DJHJ8__.RAST.CDS.2022 | -
G6PDA: Glucosamine-6-Phosphate Deaminase | D-Glucosamine 6-phosphate + H2O => D-Fructose 6-phosphate + Ammonium | cytosol | 3.5.99.6 | Bacillus_atrophaeus_DJHJ8__.RAST.CDS.3478 or Bacillus_atrophaeus_DJHJ8__.RAST.CDS.2023 | -
GF6PTA: Glutamine-Fructose-6-Phosphate Transaminase | D-Fructose 6-phosphate + L-glutamine => D-Glucosamine 6-phosphate + L-glutamate | cytosol | 2.6.1.16 | Bacillus_atrophaeus_DJHJ8__.RAST.CDS.3411 or Bacillus_atrophaeus_DJHJ8__.RAST.CDS.3417 | -
AHEXASE3: Hexosaminidase | N,N-diacetylchitobiose + H2O <=> 2 N-acetyl-D-glucosamine | cytosol | 3.2.1.52 | Bacillus_atrophaeus_DJHJ8__.RAST.CDS.3399 | -
CDPGHL: CDPglucose 4,6-hydro-lyase | CDPglucose => CDP-4-dehydro-6-deoxy-D-glucose + H2O | cytosol | 4.2.1.45 | Bacillus_atrophaeus_DJHJ8__.RAST.CDS.4004 | -
UAGDP: UDP-N-Acetylglucosamine Diphosphorylase | N-Acetyl-D-glucosamine 1-phosphate + H+ + UTP => Diphosphate + UDP-N-acetyl-alpha-D-glucosamine(2-) | cytosol | 2.7.7.23 | Bacillus_atrophaeus_DJHJ8__.RAST.CDS.4191 and Bacillus_atrophaeus_DJHJ8__.RAST.CDS.4191 | -
UAG2E: UDP-N-acetylglucosamine 2-epimerase | UDP-N-acetyl-alpha-D-glucosamine(2-) <=> UDP-N-acetyl-D-mannosamine | cytosol | 5.1.3.14 | Bacillus_atrophaeus_DJHJ8__.RAST.CDS.2089 | -
UACMAMAT: beta-1,4-N-acetylmannosaminyltransferase | UDP-N-acetyl-D-mannosamine + Undecaprenyl diphospho N-acetyl-glucosamine <=> N-Acetyl-beta-D-mannosaminyl-1,4-N-acetyl-D- glucosaminyldiphosphoundecaprenol + H+ + UDP | cytosol | 2.4.1.187 | Bacillus_atrophaeus_DJHJ8__.RAST.CDS.2096 | -
UAG2EMA: UDP-N-acetyl-D-glucosamine 2-epimerase (Hydrolysis) | H2O + UDP-N-acetyl-alpha-D-glucosamine(2-) <=> N-acetyl-D-mannosamine + H+ + UDP | cytosol | 3.2.1.183, 5.1.3.14, 5.1.3.7 | Bacillus_atrophaeus_DJHJ8__.RAST.CDS.2089 | -
ACNAMS: N-acetylneuraminate synthase | N-acetyl-D-mannosamine + H2O + Phosphoenolpyruvate => N-acetylneuraminate + phosphate | cytosol | 2.5.1.56, 4.1.3.19 | Bacillus_atrophaeus_DJHJ8__.RAST.CDS.2193 | -
UAG4E: UDP-N-Acetylglucosamine 4-Epimerase | UDP-N-acetyl-alpha-D-glucosamine(2-) <=> UDP-N-acetyl-D-galactosamine(2-) | cytosol | 5.1.3.7 | Bacillus_atrophaeus_DJHJ8__.RAST.CDS.397 or Bacillus_atrophaeus_DJHJ8__.RAST.CDS.2188 or Bacillus_atrophaeus_DJHJ8__.RAST.CDS.2429 | -
UAGCVT_r: UDP-N-acetylglucosamine 1-carboxyvinyltransferase (EC 2.5.1.7) | Phosphoenolpyruvate + UDP-N-acetyl-alpha-D-glucosamine(2-) <=> phosphate + UDP-N-acetyl-3-O-(1-carboxyvinyl)-D-glucosamine | cytosol | 2.5.1.7 | Bacillus_atrophaeus_DJHJ8__.RAST.CDS.2251 or Bacillus_atrophaeus_DJHJ8__.RAST.CDS.2216 | -

Genes: Bacillus_atrophaeus_DJHJ8__.RAST.CDS.2193, Bacillus_atrophaeus_DJHJ8__.RAST.CDS.2022, Bacillus_atrophaeus_DJHJ8__.RAST.CDS.3399, Bacillus_atrophaeus_DJHJ8__.RAST.CDS.4004, Bacillus_atrophaeus_DJHJ8__.RAST.CDS.3478, Bacillus_atrophaeus_DJHJ8__.RAST.CDS.2023, Bacillus_atrophaeus_DJHJ8__.RAST.CDS.3411, Bacillus_atrophaeus_DJHJ8__.RAST.CDS.3417, Bacillus_atrophaeus_DJHJ8__.RAST.CDS.2096, Bacillus_atrophaeus_DJHJ8__.RAST.CDS.2089, Bacillus_atrophaeus_DJHJ8__.RAST.CDS.397, Bacillus_atrophaeus_DJHJ8__.RAST.CDS.2188, Bacillus_atrophaeus_DJHJ8__.RAST.CDS.2429, Bacillus_atrophaeus_DJHJ8__.RAST.CDS.2251, Bacillus_atrophaeus_DJHJ8__.RAST.CDS.2216, Bacillus_atrophaeus_DJHJ8__.RAST.CDS.4191